Pyrimidine synthesis in an organism or community that the file does not name
Subsystem of Psychrobacter_sp_A19_bc63_testmultiplegenomes (TheMEMOLab/SalmonMicrobialGenomeAtlas_SMGA), a genome-scale metabolic model of an organism or community that the file does not name. It holds 8 reactions and 10 genes.

1. Carbamoyl-Phosphate Synthase (Glutamine-Hydrolysing) (CBPS), EC 6.3.5.5
   2 ATP + L-glutamine + H2O + Bicarbonate => 2 ADP + Carbamoyl phosphate + L-glutamate + 2 H+ + phosphate  (cytosol)
   Genes: Psychrobacter_sp._A19_bc63__testmultiplegenomes.RAST.CDS.2106 and Psychrobacter_sp._A19_bc63__testmultiplegenomes.RAST.CDS.2108

2. aspartate carbamoyltransferase (ASPCT), EC 2.1.3.2
   L-aspartate + Carbamoyl phosphate => N-Carbamoyl-L-aspartate + H+ + phosphate  (cytosol)
   Genes: Psychrobacter_sp._A19_bc63__testmultiplegenomes.RAST.CDS.628

3. Dihydroorotase (DHORTS), EC 3.5.2.3
   (S)-dihydroorotate + H2O <=> N-Carbamoyl-L-aspartate + H+  (cytosol)
   Genes: Psychrobacter_sp._A19_bc63__testmultiplegenomes.RAST.CDS.629 or Psychrobacter_sp._A19_bc63__testmultiplegenomes.RAST.CDS.2525

4. CTP Synthase (Glutamine) (CTPS2), EC 6.3.4.2
   ATP + L-glutamine + H2O + UTP => ADP + CTP + L-glutamate + 2 H+ + phosphate  (cytosol)
   Genes: Psychrobacter_sp._A19_bc63__testmultiplegenomes.RAST.CDS.2539 or Psychrobacter_sp._A19_bc63__testmultiplegenomes.RAST.CDS.2540

5. dihydoorotic acid dehydrogenase (quinone8) (DHORD2)
   (S)-dihydroorotate + Ubiquinone-8 => Orotate + Ubiquinol-8  (cytosol)
   Genes: Psychrobacter_sp._A19_bc63__testmultiplegenomes.RAST.CDS.2029

6. Orotidine-5-phosphate pyrophosphate phosphoribosyltransferase (OROTPT)
   Orotate + 5-Phospho-alpha-D-ribose 1-diphosphate => Orotidine 5-phosphate + Diphosphate  (cytosol)
   Genes: Psychrobacter_sp._A19_bc63__testmultiplegenomes.RAST.CDS.2764

7. Orotidine-5-Phosphate Decarboxylase (OMPDC), EC 4.1.1.23
   H+ + Orotidine 5-phosphate => CO2 + UMP  (cytosol)
   Genes: Psychrobacter_sp._A19_bc63__testmultiplegenomes.RAST.CDS.2282

8. dihydroorotic acid (menaquinone-8) (DHORD5)
   (S)-dihydroorotate + Menaquinone 8 => Menaquinol 8 + Orotate  (cytosol)
   Genes: Psychrobacter_sp._A19_bc63__testmultiplegenomes.RAST.CDS.2029

Genes: Psychrobacter_sp._A19_bc63__testmultiplegenomes.RAST.CDS.628, Psychrobacter_sp._A19_bc63__testmultiplegenomes.RAST.CDS.2106, Psychrobacter_sp._A19_bc63__testmultiplegenomes.RAST.CDS.2108, Psychrobacter_sp._A19_bc63__testmultiplegenomes.RAST.CDS.2539, Psychrobacter_sp._A19_bc63__testmultiplegenomes.RAST.CDS.2540, Psychrobacter_sp._A19_bc63__testmultiplegenomes.RAST.CDS.2029, Psychrobacter_sp._A19_bc63__testmultiplegenomes.RAST.CDS.629, Psychrobacter_sp._A19_bc63__testmultiplegenomes.RAST.CDS.2525, Psychrobacter_sp._A19_bc63__testmultiplegenomes.RAST.CDS.2282, Psychrobacter_sp._A19_bc63__testmultiplegenomes.RAST.CDS.2764